Pathway: Nucleotide metabolism - Microplitis demolitor
KEGG pathway mdl01232
Organism: Microplitis demolitor (Eukaryotes > Animals > Insects > Hymenoptera)
The steps and any description are KEGG's general ones. This genome's genes are matched to them by orthology.
Class: Pathway map

[Deoxyribonucleotide biosynthesis, ADP/GDP/CDP/UDP => dATP/dGTP/dCTP/dUTP (module M00053, complete in this genome)]
(1) ADP => dADP. dADP + Thioredoxin disulfide + H2O <=> Thioredoxin + ADP (R02017, EC 1.17.4.1). Catalysed by ribonucleoside-diphosphate reductase subunit M1: 103573895, 103574941, 106693104; ribonucleoside-diphosphate reductase subunit M2: RnrS (103579621).
(2) dADP <=> dATP. ATP + dADP <=> ADP + dATP (R01137, EC 2.7.4.6). Catalysed by nucleoside-diphosphate kinase: nmdyn-D7 (103569259), nmdyn-D6 (103570922), awd (103572799).
(3) New starting compound: GDP => dGDP. dGDP + Thioredoxin disulfide + H2O <=> GDP + Thioredoxin (R02019, EC 1.17.4.1). Catalysed by ribonucleoside-diphosphate reductase subunit M1: 103573895, 103574941, 106693104; ribonucleoside-diphosphate reductase subunit M2: RnrS.
(4) dGDP <=> dGTP. ATP + dGDP <=> ADP + dGTP (R01857, EC 2.7.4.6). Catalysed by nucleoside-diphosphate kinase: nmdyn-D7, nmdyn-D6, awd.
(5) New starting compound: CDP => dCDP. dCDP + Thioredoxin disulfide + H2O <=> Thioredoxin + CDP (R02024, EC 1.17.4.1). Catalysed by ribonucleoside-diphosphate reductase subunit M1: 103573895, 103574941, 106693104; ribonucleoside-diphosphate reductase subunit M2: RnrS.
(6) dCDP <=> dCTP. ATP + dCDP <=> ADP + dCTP (R02326, EC 2.7.4.6). Catalysed by nucleoside-diphosphate kinase: nmdyn-D7, nmdyn-D6, awd.
(7) New starting compound: UDP <=> dUDP. dUDP + Thioredoxin disulfide + H2O <=> Thioredoxin + UDP (R02018, EC 1.17.4.1). Catalysed by ribonucleoside-diphosphate reductase subunit M1: 103573895, 103574941, 106693104; ribonucleoside-diphosphate reductase subunit M2: RnrS.
(8) dUDP <=> dUTP. ATP + dUDP <=> ADP + dUTP (R02331, EC 2.7.4.6). Catalysed by nucleoside-diphosphate kinase: nmdyn-D7, nmdyn-D6, awd.

[Adenine ribonucleotide degradation, AMP => Urate (module M00958, complete in this genome)]
(1) AMP => IMP. AMP + H2O <=> IMP + Ammonia (R00181, EC 3.5.4.6). Catalysed by AMP deaminase: AMPdeam (103572417).
(2) IMP => Inosine. IMP + H2O <=> Inosine + Orthophosphate (R01126, EC 3.1.3.5). Catalysed by 5'-nucleotidase: Nt5b (103573797); 5'-nucleotidase: 103576945, 103576946, 103576974, 103579883, 103579884, 103580208.
(3) From the substrate of step 1: AMP => Adenosine. AMP + H2O <=> Adenosine + Orthophosphate (R00183, EC 3.1.3.5). Catalysed by 5'-nucleotidase: Nt5b; 5'-nucleotidase: 103576945, 103576946, 103576974, 103579883, 103579884, 103580208.
(4) Adenosine => Inosine. Adenosine + H2O <=> Inosine + Ammonia (R01560, EC 3.5.4.4). Catalysed by adenosine deaminase CECR1: 103571412, 103571450.
(5) Inosine <=> Hypoxanthine. Inosine + Orthophosphate <=> Hypoxanthine + alpha-D-Ribose 1-phosphate (R01863, EC 2.4.2.1). Catalysed by purine-nucleoside phosphorylase: 103569257.
(6) Hypoxanthine => Xanthine. Hypoxanthine + NAD+ + H2O <=> Xanthine + NADH + H+ (R01768, EC 1.17.1.4). Catalysed by xanthine dehydrogenase/oxidase: 103568824, ry (103577717). Alternatively: Hypoxanthine + Oxygen + H2O <=> Xanthine + Hydrogen peroxide (R01769, EC 1.17.3.2). Catalysed by xanthine dehydrogenase/oxidase: 103568824, ry.
(7) Xanthine => Urate. Xanthine + NAD+ + H2O <=> Urate + NADH + H+ (R02103, EC 1.17.1.4). Catalysed by xanthine dehydrogenase/oxidase: 103568824, ry. Alternatively: Xanthine + H2O + Oxygen <=> Urate + Hydrogen peroxide (R02107, EC 1.17.3.2). Catalysed by xanthine dehydrogenase/oxidase: 103568824, ry.

[Pyrimidine deoxyribonucleotide biosynthesis, UDP => dTTP (module M00938, complete in this genome)]
(1) UDP <=> dUDP. Reaction R02018 (103573895, 103574941, 106693104, RnrS), as in step 7 of module M00053.
(2) dUDP <=> dUTP. Reaction R02331 (nmdyn-D7, nmdyn-D6, awd), as in step 8 of module M00053.
(3) dUTP => dUMP. dUTP + H2O <=> dUMP + Diphosphate (R02100, EC 3.6.1.23). Catalysed by dUTP diphosphatase: 103578703.
(4) dUMP => dTMP. dUMP + 5,10-Methylenetetrahydrofolate <=> Dihydrofolate + dTMP (R02101, EC 2.1.1.45). Catalysed by thymidylate synthase: Ts (103574205).
(5) dTMP => dTDP. ATP + dTMP <=> ADP + dTDP (R02094, EC 2.7.4.9). Catalysed by dTMP kinase: 103576909.
(6) dTDP <=> dTTP. ATP + dTDP <=> ADP + dTTP (R02093, EC 2.7.4.6). Catalysed by nucleoside-diphosphate kinase: nmdyn-D7, nmdyn-D6, awd.

[Adenine ribonucleotide biosynthesis, IMP => ADP,ATP (module M00049, complete in this genome)]
(1) IMP => N6-(1,2-Dicarboxyethyl)-AMP. GTP + IMP + L-Aspartate <=> GDP + Orthophosphate + N6-(1,2-Dicarboxyethyl)-AMP (R01135, EC 6.3.4.4). Catalysed by adenylosuccinate synthase: Adss (103579016).
(2) N6-(1,2-Dicarboxyethyl)-AMP => AMP. N6-(1,2-Dicarboxyethyl)-AMP <=> Fumarate + AMP (R01083, EC 4.3.2.2). Catalysed by adenylosuccinate lyase: Adsl (103571405).
(3) AMP <=> ADP. ATP + AMP <=> 2 ADP (R00127, EC 2.7.4.3). Catalysed by adenylate kinase: Ak2 (103569350), 103569570, Ak1 (103576116); adenylate kinase: Ak6 (103580738). Alternatively: Nucleoside triphosphate + AMP <=> NDP + ADP (R00333, EC 2.7.4.10). Catalysed by nucleoside-triphosphate--adenylate kinase: Ak3 (103577439).
(4) ADP <=> ATP. ATP + NDP <=> ADP + Nucleoside triphosphate (R00331, EC 2.7.4.6). Catalysed by nucleoside-diphosphate kinase: nmdyn-D7, nmdyn-D6, awd.

[Guanine ribonucleotide biosynthesis, IMP => GDP,GTP (module M00050, complete in this genome)]
(1) IMP => Xanthosine 5'-phosphate. IMP + NAD+ + H2O <=> Xanthosine 5'-phosphate + NADH + H+ (R01130, EC 1.1.1.205). Catalysed by IMP dehydrogenase: ras (103577125).
(2) Xanthosine 5'-phosphate => GMP. ATP + Xanthosine 5'-phosphate + Ammonia <=> AMP + Diphosphate + GMP (R01230, EC 6.3.5.2). Catalysed by GMP synthase (glutamine-hydrolysing): bur (103569828). Alternatively: ATP + Xanthosine 5'-phosphate + L-Glutamine + H2O <=> AMP + Diphosphate + GMP + L-Glutamate (R01231, EC 6.3.5.2). Catalysed by GMP synthase (glutamine-hydrolysing): bur.
(3) GMP <=> GDP. ATP + GMP <=> ADP + GDP (R00332, EC 2.7.4.8). Catalysed by guanylate kinase: 103569630.
(4) GDP <=> GTP. ATP + GDP <=> ADP + GTP (R00330, EC 2.7.4.6). Catalysed by nucleoside-diphosphate kinase: nmdyn-D7, nmdyn-D6, awd.

[Pyrimidine ribonucleotide biosynthesis, UMP => UDP/UTP,CDP/CTP (module M00052, complete in this genome)]
(1) UMP <=> UDP. ATP + UMP <=> ADP + UDP (R00158, EC 2.7.4.14). Catalysed by UMP-CMP kinase: Dak1 (103571784).
(2) UDP <=> UTP. ATP + UDP <=> ADP + UTP (R00156, EC 2.7.4.6). Catalysed by nucleoside-diphosphate kinase: nmdyn-D7, nmdyn-D6, awd.
(3) UTP => CTP. ATP + UTP + Ammonia <=> ADP + Orthophosphate + CTP (R00571, EC 6.3.4.2). Catalysed by CTP synthase: Ctps (103580815). Alternatively: ATP + UTP + L-Glutamine + H2O <=> ADP + Orthophosphate + CTP + L-Glutamate (R00573, EC 6.3.4.2). Catalysed by CTP synthase: Ctps.
(4) CTP <=> CDP. ATP + CDP <=> ADP + CTP (R00570, EC 2.7.4.6). Catalysed by nucleoside-diphosphate kinase: nmdyn-D7, nmdyn-D6, awd.

[Guanine ribonucleotide degradation, GMP => Urate (module M00959, complete in this genome)]
(1) GMP => Guanosine. GMP + H2O <=> Guanosine + Orthophosphate (R01227, EC 3.1.3.5). Catalysed by 5'-nucleotidase: Nt5b; 5'-nucleotidase: 103576945, 103576946, 103576974, 103579883, 103579884, 103580208.
(2) Guanosine <=> Guanine. Guanosine + Orthophosphate <=> Guanine + alpha-D-Ribose 1-phosphate (R02147, EC 2.4.2.1). Catalysed by purine-nucleoside phosphorylase: 103569257.
(3) Guanine => Xanthine. Guanine + H2O <=> Xanthine + Ammonia (R01676, EC 3.5.4.3). Catalysed by guanine deaminase: DhpD (103574137).
(4) Xanthine => Urate. Reaction R02103 (103568824, ry), as in step 7 of module M00958. Alternatively: Reaction R02107 (103568824, ry), as in step 7 of module M00958.

[Further reactions]
- GDP => GMP. GDP + H2O <=> GMP + Orthophosphate (R00328, EC 3.6.1.6). Catalysed by ectonucleoside triphosphate diphosphohydrolase 5/6: 103576337; soluble calcium-activated nucleotidase 1: 103572261.
- GMP => IMP. IMP + Ammonia + NADP+ <=> GMP + NADPH + H+ (R01134, EC 1.7.1.7). Catalysed by GMP reductase: 103574991.
- dGMP => Deoxyguanosine. dGMP + H2O <=> Deoxyguanosine + Orthophosphate (R01968, EC 3.1.3.5, 3.1.3.89). Catalysed by 5'-nucleotidase: Nt5b; 5'-deoxynucleotidase: 103580626; 5'-nucleotidase: 103576945, 103576946, 103576974, 103579883, 103579884, 103580208.
- Deoxyguanosine <=> Guanine. Deoxyguanosine + Orthophosphate <=> Guanine + 2-Deoxy-D-ribose 1-phosphate (R01969, EC 2.4.2.1). Catalysed by purine-nucleoside phosphorylase: 103569257.
- dGMP <=> dGDP. ATP + dGMP <=> ADP + dGDP (R02090, EC 2.7.4.8). Catalysed by guanylate kinase: 103569630.
- UMP => Uridine. UMP + H2O <=> Uridine + Orthophosphate (R00963, EC 3.1.3.5). Catalysed by 5'-nucleotidase: Nt5b; 5'-nucleotidase: 103576945, 103576946, 103576974, 103579883, 103579884, 103580208.
- Uridine => UMP. ATP + Uridine <=> ADP + UMP (R00964, EC 2.7.1.48). Catalysed by uridine kinase: Uck (103577818), l(2)k01209 (103578157).
- Uridine => UMP. GTP + Uridine <=> GDP + UMP (R00968, EC 2.7.1.48). Catalysed by uridine kinase: Uck, l(2)k01209.
- Uridine <=> Uracil. Uridine + Orthophosphate <=> Uracil + alpha-D-Ribose 1-phosphate (R01876, EC 2.4.2.3). Catalysed by uridine phosphorylase: 103579691.
- CMP => Cytidine. CMP + H2O <=> Cytidine + Orthophosphate (R00511, EC 3.1.3.5, 3.1.3.91). Catalysed by 5'-nucleotidase: Nt5b; 5'-nucleotidase: 103576945, 103576946, 103576974, 103579883, 103579884, 103580208; 7-methylguanosine nucleotidase: cN-IIIB (103569955).
- Cytidine => CMP. ATP + Cytidine <=> ADP + CMP (R00513, EC 2.7.1.48). Catalysed by uridine kinase: Uck, l(2)k01209.
- CMP <=> CDP. ATP + CMP <=> ADP + CDP (R00512, EC 2.7.4.14). Catalysed by UMP-CMP kinase: Dak1.
- Cytidine => CMP. GTP + Cytidine <=> GDP + CMP (R00517, EC 2.7.1.48). Catalysed by uridine kinase: Uck, l(2)k01209.
- Cytidine => Uridine. Cytidine + H2O <=> Uridine + Ammonia (R01878, EC 3.5.4.5). Catalysed by cytidine deaminase: 103576486.
- dCMP => dUMP. dCMP + H2O <=> dUMP + Ammonia (R01663, EC 3.5.4.12). Catalysed by dCMP deaminase: 103571484.
- dUMP => dUDP. ATP + dUMP <=> ADP + dUDP (R02098, EC 2.7.4.9). Catalysed by dTMP kinase: 103576909.
- dUMP => Deoxyuridine. dUMP + H2O <=> Deoxyuridine + Orthophosphate (R02102, EC 3.1.3.5, 3.1.3.89). Catalysed by 5'-nucleotidase: Nt5b; 5'-deoxynucleotidase: 103580626; 5'-nucleotidase: 103576945, 103576946, 103576974, 103579883, 103579884, 103580208.
- dCMP => Deoxycytidine. dCMP + H2O <=> Deoxycytidine + Orthophosphate (R01664, EC 3.1.3.5, 3.1.3.89). Catalysed by 5'-nucleotidase: Nt5b; 5'-deoxynucleotidase: 103580626; 5'-nucleotidase: 103576945, 103576946, 103576974, 103579883, 103579884, 103580208.
- dCMP <=> dCDP. ATP + dCMP <=> ADP + dCDP (R01665, EC 2.7.4.14). Catalysed by UMP-CMP kinase: Dak1.
- Deoxycytidine => Deoxyuridine. Deoxycytidine + H2O <=> Deoxyuridine + Ammonia (R02485, EC 3.5.4.5). Catalysed by cytidine deaminase: 103576486.
- dTMP => Thymidine. dTMP + H2O <=> Thymidine + Orthophosphate (R01569, EC 3.1.3.5, 3.1.3.89). Catalysed by 5'-nucleotidase: Nt5b; 5'-deoxynucleotidase: 103580626; 5'-nucleotidase: 103576945, 103576946, 103576974, 103579883, 103579884, 103580208.
- Adenosine <=> AMP. ATP + Adenosine <=> ADP + AMP (R00185, EC 2.7.1.20). Catalysed by adenosine kinase: 103577541, Adk2 (103579467).
- Adenosine <=> Adenine. Adenosine + Orthophosphate <=> Adenine + alpha-D-Ribose 1-phosphate (R01561, EC 2.4.2.1). Catalysed by purine-nucleoside phosphorylase: 103569257.
- Xanthosine 5'-phosphate => Xanthosine. Xanthosine 5'-phosphate + H2O <=> Xanthosine + Orthophosphate (R02719, EC 3.1.3.5). Catalysed by 5'-nucleotidase: Nt5b; 5'-nucleotidase: 103576945, 103576946, 103576974, 103579883, 103579884, 103580208.
- Xanthosine <=> Xanthine. Xanthosine + Orthophosphate <=> Xanthine + alpha-D-Ribose 1-phosphate (R02297, EC 2.4.2.1). Catalysed by purine-nucleoside phosphorylase: 103569257.
- ATP => ADP. ATP + H2O <=> ADP + Orthophosphate (R00086, EC 3.6.1.15). Catalysed by nucleoside-triphosphatase: 103576690.
- XTP => Xanthosine 5'-phosphate. XTP + H2O <=> Xanthosine 5'-phosphate + Diphosphate (R02720, EC 3.6.1.66). Catalysed by XTP/dITP diphosphohydrolase: 103568232.
- dIDP <=> dITP. ATP + dIDP <=> ADP + dITP (R03530, EC 2.7.4.6). Catalysed by nucleoside-diphosphate kinase: nmdyn-D7, nmdyn-D6, awd.
- dITP => 2'-Deoxyinosine 5'-phosphate. dITP + H2O <=> 2'-Deoxyinosine 5'-phosphate + Diphosphate (R03531, EC 3.6.1.66). Catalysed by XTP/dITP diphosphohydrolase: 103568232.
- 2'-Deoxyinosine 5'-phosphate => Deoxyinosine. 2'-Deoxyinosine 5'-phosphate + H2O <=> Deoxyinosine + Orthophosphate (R12958, EC 3.1.3.5, 3.1.3.89). Catalysed by 5'-nucleotidase: Nt5b; 5'-deoxynucleotidase: 103580626; 5'-nucleotidase: 103576945, 103576946, 103576974, 103579883, 103579884, 103580208.
- Deoxyinosine <=> Hypoxanthine. Deoxyinosine + Orthophosphate <=> Hypoxanthine + 2-Deoxy-D-ribose 1-phosphate (R02748, EC 2.4.2.1). Catalysed by purine-nucleoside phosphorylase: 103569257.
- IDP <=> ITP. ATP + IDP <=> ADP + ITP (R00722, EC 2.7.4.6). Catalysed by nucleoside-diphosphate kinase: nmdyn-D7, nmdyn-D6, awd.
- IDP => IMP. IDP + H2O <=> IMP + Orthophosphate (R00961, EC 3.6.1.6). Catalysed by ectonucleoside triphosphate diphosphohydrolase 5/6: 103576337; soluble calcium-activated nucleotidase 1: 103572261.
- dAMP <=> dADP. ATP + dAMP <=> ADP + dADP (R01547, EC 2.7.4.3). Catalysed by adenylate kinase: Ak2, 103569570, Ak1; adenylate kinase: Ak6.
- dAMP => Deoxyadenosine. dAMP + H2O <=> Deoxyadenosine + Orthophosphate (R02088, EC 3.1.3.5, 3.1.3.89). Catalysed by 5'-nucleotidase: Nt5b; 5'-deoxynucleotidase: 103580626; 5'-nucleotidase: 103576945, 103576946, 103576974, 103579883, 103579884, 103580208.
- Deoxyadenosine => Deoxyinosine. Deoxyadenosine + H2O <=> Deoxyinosine + Ammonia (R02556, EC 3.5.4.4). Catalysed by adenosine deaminase CECR1: 103571412, 103571450.
- Deoxyadenosine <=> Adenine. Deoxyadenosine + Orthophosphate <=> Adenine + 2-Deoxy-D-ribose 1-phosphate (R02557, EC 2.4.2.1). Catalysed by purine-nucleoside phosphorylase: 103569257.

[Modules complete in this genome]
- Adenine ribonucleotide biosynthesis, IMP => ADP,ATP (M00049)
- Guanine ribonucleotide biosynthesis, IMP => GDP,GTP (M00050)
- Pyrimidine ribonucleotide biosynthesis, UMP => UDP/UTP,CDP/CTP (M00052)
- Deoxyribonucleotide biosynthesis, ADP/GDP/CDP/UDP => dATP/dGTP/dCTP/dUTP (M00053)
- Pyrimidine deoxyribonucleotide biosynthesis, UDP => dTTP (M00938)
- Guanine ribonucleotide degradation, GMP => Urate (M00959)
- Adenine ribonucleotide degradation, AMP => Urate (M00958)
